AGORA 1.03 Microbacterium paraoxydans 77MFTsu3.2: Pyrimidine synthesis
Organism: Microbacterium paraoxydans 77MFTsu3.2
12 reactions and 13 genes.

- 2 ATP + L-glutamine + H2O + Bicarbonate → 2 ADP + Carbamoyl phosphate + L-glutamate(1-) + 2 H+ + phosphate in the cytosol. Carbamoyl-Phosphate Synthase (Glutamine-Hydrolysing) (EC 6.3.5.5), encoded by 1151126.3.peg.1277 or 1151126.3.peg.1278.
- L-aspartate(1-) + Carbamoyl phosphate → N-Carbamoyl-L-aspartate + H+ + phosphate in the cytosol. aspartate carbamoyltransferase (EC 2.1.3.2), encoded by 1151126.3.peg.1274.
- (S)-dihydroorotate + H2O ⇌ N-Carbamoyl-L-aspartate + H+ in the cytosol. Dihydroorotase (EC 3.5.2.3), encoded by 1151126.3.peg.1275.
- ATP + L-glutamine + H2O + UTP → ADP + CTP + L-glutamate(1-) + 2 H+ + phosphate in the cytosol. CTP Synthase (Glutamine) (EC 6.3.4.2), encoded by 1151126.3.peg.927.
- (S)-dihydroorotate + Ubiquinone-8 → Orotate + Ubiquinol-8 in the cytosol. dihydoorotic acid dehydrogenase (quinone8), encoded by g.29982.CDS.869.
- Orotate + 5-Phospho-alpha-D-ribose 1-diphosphate → Orotidine 5-phosphate + Diphosphate in the cytosol. Orotidine-5-phosphate pyrophosphate phosphoribosyltransferase, encoded by 1151126.3.peg.2123.
- H+ + Orotidine 5-phosphate → CO2 + UMP in the cytosol. Orotidine-5-Phosphate Decarboxylase (EC 4.1.1.23), encoded by 1151126.3.peg.1279.
- (S)-dihydroorotate + Menaquinone 8 → Menaquinol 8 + Orotate in the cytosol. dihydroorotic acid (menaquinone-8), encoded by g.29982.CDS.869.
- (S)-dihydroorotate + Fumarate → Orotate + Succinate in the cytosol. Fumarate dependent DHORD (EC 1.3.98.1), encoded by 1151126.3.peg.999.
- GTP + Thymidine → dTMP + GDP + H+ in the cytosol. thymidine kinase GTPThymidine, no gene assigned.
- ATP + Uridine → ADP + H+ + UMP in the cytosol. Uridine Kinase (ATP:Uridine) (EC 2.7.1.213, 2.7.1.48), no gene assigned.
- alpha-D-Ribose 5-phosphate + uracil ⇌ H2O + Pseudouridine 5-phosphate in the cytosol. yUMP synthetase, encoded by (g.29982.CDS.3125 and g.29982.CDS.1804) or (unknown gene and g.29982.CDS.634 and unknown genes and g.29982.CDS.897 and unknown gene).